One subsystem of Path2Models BMID000000142237, a genome-scale metabolic model of Tetrapisispora phaffii (strain ATCC 24235 / CBS 4417 / NBRC 1672 / NRRL Y-8282 / UCD 70-5): 15 reactions and 9 genes.
The model assigns no subsystems; reactions are grouped by the KEGG pathway of their KEGG reaction, so a group may be only a fragment of its pathway. Arrows are two-way because the pipeline did not curate directions.

- S-adenosyl-L-homocysteine + 3-Polyprenyl-4-hydroxy-5-methoxybenzoate <=> S-adenosyl-L-methionine + 3-Polyprenyl-4,5-dihydroxybenzoate in the intracellular. S-adenosyl-L-methionine:3-Polyprenyl-4,5-dihydroxylate 5-O-methyltransferase (EC 2.1.1.114), encoded by COQ3 [TPHA_0A00670].
- H(+) + S-adenosyl-L-homocysteine + 3-all-trans-hexaprenyl-4-hydroxy-5-methoxybenzoate <=> S-adenosyl-L-methionine + 3-all-trans-hexaprenyl-4,5-dihydroxybenzoate in the intracellular. S-adenosyl-L-methionine:3-hexaprenyl-4,5-dihydroxylate O-methyltransferase (EC 2.1.1.114), encoded by COQ3 [TPHA_0A00670].
- S-adenosyl-L-homocysteine + 2-Polyprenyl-3-methyl-6-methoxy-1,4-benzoquinone <=> S-adenosyl-L-methionine + 2-Polyprenyl-6-methoxy-1,4-benzoquinone in the intracellular. R08774 (EC 2.1.1.201), encoded by COQ5 [TPHA_0C04740].
- H2O + 2-Polyprenyl-6-methoxy-1,4-benzoquinone <=> dioxygen + 2-Polyprenyl-6-methoxyphenol in the intracellular. R08773 (EC 1.14.13.-), encoded by COQ6 [TPHA_0B04290].
- H2O + 2-hexaprenyl-6-methoxy-1,4-benzoquinone <=> dioxygen + 2-hexaprenyl-6-methoxyphenol in the intracellular. R04982 (EC 1.14.13.-), encoded by COQ6 [TPHA_0B04290].
- H2O + NADP(+) + 2-Polyprenyl-3-methyl-5-hydroxy-6-methoxy-1,4-benzoquinone <=> H(+) + dioxygen + NADPH + 2-Polyprenyl-3-methyl-6-methoxy-1,4-benzoquinone in the intracellular. R08775 (EC 1.14.13.-), encoded by CAT5 [TPHA_0E01690].
- H(+) + H2O + NADP(+) + 2-Hexaprenyl-3-methyl-5-hydroxy-6-methoxy-1,4-benzoquinone <=> H(+) + dioxygen + NADPH + 2-Hexaprenyl-3-methyl-6-methoxy-1,4-benzoquinone in the intracellular. R04984 (EC 1.14.13.-), encoded by CAT5 [TPHA_0E01690].
- H(+) + S-adenosyl-L-homocysteine + 2-Hexaprenyl-3-methyl-6-methoxy-1,4-benzoquinone <=> S-adenosyl-L-methionine + 2-hexaprenyl-6-methoxy-1,4-benzoquinone in the intracellular. R04983 (EC 2.1.1.201), encoded by COQ5 [TPHA_0C04740].
- S-adenosyl-L-homocysteine + Ubiquinone <=> S-adenosyl-L-methionine + 2-Polyprenyl-3-methyl-5-hydroxy-6-methoxy-1,4-benzoquinone in the intracellular. R08781 (EC 2.1.1.114, 2.1.1.64), encoded by COQ3 [TPHA_0A00670].
- Ubiquinone-6 + S-adenosyl-L-homocysteine <=> S-adenosyl-L-methionine + 2-Hexaprenyl-3-methyl-5-hydroxy-6-methoxy-1,4-benzoquinone in the intracellular. S-adenosyl-L-methionine:2-hexaprenyl-3-methyl-5-hydroxy-6-methoxy-1,4-benzoquinone 3-O-methyltransferase (EC 2.1.1.114), encoded by COQ3 [TPHA_0A00670].
- H(+) + S-adenosyl-L-homocysteine + Ubiquinone-9 <=> S-adenosyl-L-methionine + 3-demethylubiquinone-9 in the intracellular. S-adenosyl-L-methionine:2-nonaprenyl-3-methyl-5-hydroxy-6-methoxy-1,4-benzoquinone 3-O-methyltransferase (EC 2.1.1.64), encoded by COQ3 [TPHA_0A00670].
- 2-oxoglutarate + L-tyrosine zwitterion <=> 3-(4-hydroxyphenyl)pyruvate + L-glutamate in the intracellular. L-tyrosine:2-oxoglutarate aminotransferase (EC 2.6.1.1, 2.6.1.5, 2.6.1.57, 2.6.1.9), encoded by ARO8 [TPHA_0D03370] or AAT2 [TPHA_0G02780] or AAT1 [TPHA_0G03160] or HIS5 [TPHA_0F01260].
- H(+) + diphosphate(3-) + 4-Hydroxy-3-polyprenylbenzoate <=> 4-hydroxybenzoate + all-trans-Polyprenyl diphosphate in the intracellular. Polyisopentenylpyrolinate:4-hydroxybenzoate nonaprenyltransferase (EC 2.5.1.-, 2.5.1.39), encoded by COQ2 [TPHA_0M01980].
- all-trans-Hexaprenyl diphosphate + 4-hydroxybenzoate <=> diphosphate(3-) + 3-hexaprenyl-4-hydroxybenzoate in the intracellular. R05616 (EC 2.5.1.-, 2.5.1.39), encoded by COQ2 [TPHA_0M01980].
- H(+) + diphosphate(3-) + nonaprenyl-4-hydroxybenzoate <=> 4-hydroxybenzoate + Solanesyl diphosphate in the intracellular. solanesyl-diphosphate:4-hydroxybenzoate nonaprenyltransferase (EC 2.5.1.39), encoded by COQ2 [TPHA_0M01980].

Genes: COQ2, COQ3, ARO8, AAT2, AAT1, HIS5, COQ6, COQ5, CAT5

Subsystem: Ubiquinone and other terpenoid-quinone biosynthesis